A KEGG organism pathway
Organism: Cyanobacterium sp. DS4 (Prokaryotes > Bacteria > Cyanobacteriota > Cyanobacterium)
Genes are placed on KEGG's reference pathway by orthology. The organism may not use every step.
Only part of this genome's gene assignments is listed here.

Reactions:
- Glycerol => sn-Glycerol 3-phosphate. ATP + Glycerol <=> ADP + sn-Glycerol 3-phosphate (R00847, EC 2.7.1.30). Catalysed by glycerol kinase: glpK (Dongsha4_02070).
- Acyl phosphate + sn-Glycerol 3-phosphate => 1-Acyl-sn-glycerol 3-phosphate. Acyl phosphate + sn-Glycerol 3-phosphate <=> 1-Acyl-sn-glycerol 3-phosphate + Orthophosphate (R12241, EC 2.3.1.275). Catalysed by acyl phosphate:glycerol-3-phosphate acyltransferase: plsY (Dongsha4_00460).
- D-Glycerate => 3-Phospho-D-glycerate. ATP + D-Glycerate <=> ADP + 3-Phospho-D-glycerate (R01514, EC 2.7.1.31). Catalysed by D-glycerate 3-kinase: Dongsha4_12320.
- Acyl-[acyl-carrier protein] => Acyl phosphate. Acyl-[acyl-carrier protein] + Orthophosphate <=> Acyl phosphate + Acyl-carrier protein (R12240, EC 2.3.1.274). Catalysed by phosphate acyltransferase: plsX (Dongsha4_06010).

This pathway is Glycerolipid metabolism - Cyanobacterium sp. DS4.
KEGG pathway cyd00561
Class: Metabolism > Lipid metabolism
